RA11 (SystemsBioinformatics/pub-data): L-phenylalanine biosynthesis III (cytosolic, plants)
Organism: Pseudomonas putida KT2440
3 reactions and 4 genes.

1. prephenate dehydratase, EC 4.2.1.51
   prephenate + H+ ⇌ CO2 + 2-oxo-3-phenylpropanoate + H2O  (system)
   Genes: PP_1769

2. L-phenylalanine:2-oxoglutarate aminotransferase;glutamate:phenylpyruvate aminotransferase;phenylalanine transaminase;glutamate:phenylalanine aminotransferase;tyrosine/phenylalanine aminotransferase, EC 2.6.1.57
   L-glutamate + 2-oxo-3-phenylpropanoate ⇌ 2-oxoglutarate + L-phenylalanine  (system)
   Genes: PP_1972 or PP_3590

3. 4-hydroxyphenylpyruvate dioxygenase, EC 1.13.11.27
   oxygen + 4-hydroxyphenylpyruvate → CO2 + homogentisate  (system)
   Genes: PP_3433